Pathway: Metabolic pathways - Paracoccus liaowanqingii (part 7 of 8)
KEGG pathway plia01100
Organism: Paracoccus liaowanqingii (Prokaryotes > Bacteria > Alphaproteobacteria > Paracoccus)
Genes are placed on KEGG's reference pathway by orthology. The organism may not use every step.
Only part of this genome's gene assignments is listed here.

Further reactions
  3D-3,5/4-Trihydroxycyclohexane-1,2-dione <=> 5-Deoxy-D-glucuronate. 3D-3,5/4-Trihydroxycyclohexane-1,2-dione + H2O <=> 5-Deoxy-D-glucuronate (R08603, EC 3.7.1.22). Catalysed by 3D-(3,5/4)-trihydroxycyclohexane-1,2-dione acylhydrolase (decyclizing): iolD (E4191_23520).
  5-Deoxy-D-glucuronate <=> 2-Deoxy-5-keto-D-gluconic acid (R08503, EC 5.3.1.30). Catalysed by 5-deoxy-glucuronate isomerase: iolB (E4191_23530).
  4-Hydroxybenzoate <=> 3,4-Dihydroxybenzoate. 4-Hydroxybenzoate + Oxygen + NADPH + H+ <=> 3,4-Dihydroxybenzoate + NADP+ + H2O (R01298, EC 1.14.13.2). Catalysed by p-hydroxybenzoate 3-monooxygenase: pobA (E4191_19280).
  2-Polyprenyl-6-methoxy-1,4-benzoquinone <=> 2-Polyprenyl-3-methyl-6-methoxy-1,4-benzoquinone. 2-Polyprenyl-6-methoxy-1,4-benzoquinone + S-Adenosyl-L-methionine <=> 2-Polyprenyl-3-methyl-6-methoxy-1,4-benzoquinone + S-Adenosyl-L-homocysteine (R08774). Catalysed by demethylmenaquinone methyltransferase / 2-methoxy-6-polyprenyl-1,4-benzoquinol methylase: ubiE.
  Links Ubiquinol and Ubiquinone. 2 Ubiquinol + Oxygen + 4 H+ <=> 2 Ubiquinone + 2 H2O + 4 H+ (R11325, EC 7.1.1.7). Catalysed by cytochrome bd ubiquinol oxidase subunit I: E4191_14650; cytochrome bd ubiquinol oxidase subunit II: cydB (E4191_14655).
  Carboxynorspermidine <=> Norspermidine. Carboxynorspermidine <=> Norspermidine + CO2 (R09082, EC 4.1.1.96). Catalysed by carboxynorspermidine decarboxylase: E4191_14090.
  meso-2,6-Diaminoheptanedioate <=> UDP-N-acetylmuramoyl-L-alanyl-gamma-D-glutamyl-meso-2,6-diaminopimelate. ATP + UDP-N-acetylmuramoyl-L-alanyl-D-glutamate + meso-2,6-Diaminoheptanedioate <=> ADP + Orthophosphate + UDP-N-acetylmuramoyl-L-alanyl-gamma-D-glutamyl-meso-2,6-diaminopimelate (R02788, EC 6.3.2.13). Catalysed by UDP-N-acetylmuramoyl-L-alanyl-D-glutamate--2,6-diaminopimelate ligase: E4191_03420.
  UDP-N-acetylmuramoyl-L-alanyl-gamma-D-glutamyl-meso-2,6-diaminopimelate <=> UDP-N-acetylmuramoyl-L-alanyl-D-glutamyl-6-carboxy-L-lysyl-D-alanyl-D-alanine. ATP + UDP-N-acetylmuramoyl-L-alanyl-gamma-D-glutamyl-meso-2,6-diaminopimelate + D-Alanyl-D-alanine <=> ADP + Orthophosphate + UDP-N-acetylmuramoyl-L-alanyl-D-glutamyl-6-carboxy-L-lysyl-D-alanyl-D-alanine (R04617, EC 6.3.2.10). Catalysed by UDP-N-acetylmuramoyl-tripeptide--D-alanyl-D-alanine ligase: murF (E4191_03425).
  Undecaprenyl-diphospho-N-acetylmuramoyl-L-alanyl-D-glutamyl-meso-2,6-diaminopimeloyl-D-alanyl-D-alanine <=> Undecaprenyl-diphospho-N-acetylmuramoyl-(N-acetylglucosamine)-L-alanyl-D-glutamyl-meso-2,6-diaminopimeloyl-D-alanyl-D-alanine. Undecaprenyl-diphospho-N-acetylmuramoyl-L-alanyl-D-glutamyl-meso-2,6-diaminopimeloyl-D-alanyl-D-alanine + UDP-N-acetyl-alpha-D-glucosamine <=> Undecaprenyl-diphospho-N-acetylmuramoyl-(N-acetylglucosamine)-L-alanyl-D-glutamyl-meso-2,6-diaminopimeloyl-D-alanyl-D-alanine + UDP (R05032, EC 2.4.1.227). Catalysed by UDP-N-acetylglucosamine--N-acetylmuramyl-(pentapeptide) pyrophosphoryl-undecaprenol N-acetylglucosamine transferase: E4191_11430.
  UDP-glucose <=> D-Glucose 1-phosphate. UDP-glucose + H2O <=> UMP + D-Glucose 1-phosphate (R00287, EC 3.6.1.9). Catalysed by nucleoside triphosphate diphosphatase: mazG.
  Sucrose <=> D-Glucose + D-Fructose. Sucrose + H2O <=> D-Fructose + D-Glucose (R00801, EC 3.2.1.10, 3.2.1.20). Catalysed by oligo-1,6-glucosidase: E4191_18085; alpha-glucosidase: E4191_01000, E4191_15725.
  UDP-glucose <=> alpha,alpha'-Trehalose 6-phosphate. UDP-glucose + alpha-D-Glucose 6-phosphate <=> UDP + alpha,alpha'-Trehalose 6-phosphate (R02737, EC 2.4.1.15). Catalysed by trehalose 6-phosphate synthase: E4191_00950.
  alpha,alpha'-Trehalose 6-phosphate <=> alpha,alpha-Trehalose. alpha,alpha'-Trehalose 6-phosphate + H2O <=> alpha,alpha-Trehalose + Orthophosphate (R02778, EC 3.1.3.12). Catalysed by trehalose 6-phosphate phosphatase: otsB (E4191_00945).
  UDP-glucose <=> Cellulose. UDP-glucose + Cellulose <=> UDP + Cellulose (R02889, EC 2.4.1.12). Catalysed by cellulose synthase (UDP-forming): bcsA (E4191_11775).
  Cellobiose <=> D-Glucose. Cellobiose + H2O <=> 2 D-Glucose (R00306, EC 3.2.1.21). Catalysed by beta-glucosidase: E4191_09145.
  Cellodextrin <=> Cellobiose. Cellodextrin + (n-2) H2O <=> (n-2) D-Glucose + Cellobiose (R02887, EC 3.2.1.21). Catalysed by beta-glucosidase: E4191_09145.
  beta-D-Glucoside <=> D-Glucose. beta-D-Glucoside + H2O <=> D-Glucose + ROH (R03527, EC 3.2.1.21). Catalysed by beta-glucosidase: E4191_09145.
  D-Glucuronolactone <=> D-Glucarate. D-Glucuronolactone + NAD+ + 2 H2O <=> D-Glucarate + NADH + H+ (R02957, EC 1.2.1.3). Catalysed by aldehyde dehydrogenase (NAD+): E4191_01375, E4191_03015, E4191_20270.
  5-Dehydro-4-deoxy-D-glucarate <=> 2,5-Dioxopentanoate. 5-Dehydro-4-deoxy-D-glucarate <=> 2,5-Dioxopentanoate + H2O + CO2 (R02279, EC 4.2.1.41). Catalysed by 5-dehydro-4-deoxyglucarate dehydratase: E4191_18160.
  L-Arabinonate <=> 2-Dehydro-3-deoxy-L-arabinonate. L-Arabinonate <=> 2-Dehydro-3-deoxy-L-arabinonate + H2O (R02522, EC 4.2.1.25). Catalysed by L-arabonate dehydrase: E4191_18500.
  O-Succinyl-L-homoserine <=> L-Homocysteine. O-Succinyl-L-homoserine + Hydrogen sulfide <=> L-Homocysteine + Succinate (R01288, EC 2.5.1.-). Catalysed by O-succinylhomoserine sulfhydrylase: metZ (E4191_02975).
  Toluate <=> cis-1,2-Dihydroxy-4-methylcyclohexa-3,5-diene-1-carboxylate. Toluate + Oxygen + NADPH + H+ <=> cis-1,2-Dihydroxy-4-methylcyclohexa-3,5-diene-1-carboxylate + NADP+ (R05291, EC 1.14.12.-). Catalysed by benzoate/toluate 1,2-dioxygenase subunit alpha: benA; benzoate/toluate 1,2-dioxygenase subunit beta: benB.
  Indole-3-acetaldehyde <=> Indole-3-acetate. Indole-3-acetaldehyde + NAD+ + H2O <=> Indole-3-acetate + NADH + H+ (R02678, EC 1.2.1.3). Catalysed by aldehyde dehydrogenase (NAD+): E4191_01375, E4191_03015, E4191_20270.
  (Indol-3-yl)acetamide <=> Indole-3-acetate. (Indol-3-yl)acetamide + H2O <=> Indole-3-acetate + Ammonia (R03096, EC 3.5.1.4). Catalysed by amidase: E4191_03860, E4191_20045, E4191_20055, E4191_20115.
  3-Oxoadipyl-CoA <=> 3-Oxoadipate. Succinyl-CoA + 3-Oxoadipate <=> Succinate + 3-Oxoadipyl-CoA (R02990, EC 2.8.3.6). Catalysed by 3-oxoadipate CoA-transferase, alpha subunit: E4191_19135; 3-oxoadipate CoA-transferase, beta subunit: E4191_19130.
  L-Formylkynurenine <=> Formylanthranilate. L-Formylkynurenine + H2O <=> Formylanthranilate + L-Alanine (R03936, EC 3.7.1.3). Catalysed by kynureninase: kynU.
  Formylanthranilate <=> Anthranilate. Formylanthranilate + H2O <=> Formate + Anthranilate (R00988, EC 3.5.1.9). Catalysed by arylformamidase: E4191_01255, E4191_05910, E4191_17205, E4191_17265.
  Anthranilate <=> L-Kynurenine. L-Kynurenine + H2O <=> Anthranilate + L-Alanine (R00987, EC 3.7.1.3). Catalysed by kynureninase: kynU.
  3-Hydroxyanthranilate <=> Cinnavalininate. 2 3-Hydroxyanthranilate + 4 Oxygen <=> Cinnavalininate + 2 Superoxide + 2 Hydrogen peroxide + 2 H+ (R02670, EC 1.11.1.6). Catalysed by catalase: E4191_07400, E4191_13270, E4191_21300.
  Nicotinate D-ribonucleotide <=> Nicotinate. Nicotinate D-ribonucleotide + Diphosphate + ADP + Orthophosphate <=> Nicotinate + 5-Phospho-alpha-D-ribose 1-diphosphate + ATP + H2O + H+ (R01724, EC 6.3.4.21). Catalysed by nicotinate phosphoribosyltransferase: pncB (E4191_14600).
  Nicotinate <=> Nicotinamide. Nicotinamide + H2O <=> Nicotinate + Ammonia (R01268, EC 3.5.1.19). Catalysed by nicotinamidase/pyrazinamidase: pncA (E4191_14595).
  Nicotinate D-ribonucleotide <=> Deamino-NAD+. Deamino-NAD+ + H2O <=> AMP + Nicotinate D-ribonucleotide (R03004, EC 3.6.1.9). Catalysed by nucleoside triphosphate diphosphatase: mazG.
  Nicotinate D-ribonucleotide <=> Nicotinate D-ribonucleoside. Nicotinate D-ribonucleotide + H2O <=> Nicotinate D-ribonucleoside + Orthophosphate (R03346, EC 3.1.3.5). Catalysed by 5'/3'-nucleotidase: surE; 5'-nucleotidase / UDP-sugar diphosphatase: E4191_06605.
  Nicotinate D-ribonucleoside <=> Nicotinate. Nicotinate D-ribonucleoside + Orthophosphate <=> Nicotinate + alpha-D-Ribose 1-phosphate + H+ (R02295, EC 2.4.2.1). Catalysed by purine-nucleoside phosphorylase: E4191_02590.
  NAD+ <=> NADP+. ATP + NAD+ <=> ADP + NADP+ (R00104, EC 2.7.1.23). Catalysed by NAD+ kinase: E4191_07160.
  NAD+ <=> NADP+. NADPH + NAD+ + H+ <=> NADP+ + NADH + H+ (R13176, EC 7.1.1.1). Catalysed by proton-translocating NAD(P)+ transhydrogenase subunit alpha: E4191_07325; proton-translocating NAD(P)+ transhydrogenase subunit beta: E4191_07330.
  dGDP <=> dGTP. dGTP + Pyruvate <=> dGDP + Phosphoenolpyruvate (R01858, EC 2.7.1.40). Catalysed by pyruvate kinase: pyk.
  dGDP <=> dGMP. ATP + dGMP <=> ADP + dGDP (R02090, EC 2.7.4.8). Catalysed by guanylate kinase: E4191_08945.
  dCDP <=> dCMP. ATP + dCMP <=> ADP + dCDP (R01665, EC 2.7.4.25). Catalysed by CMP/dCMP kinase: E4191_09350.
  4-Methyl-2-oxopentanoate <=> L-Leucine. L-Leucine + H2O + NAD+ <=> 4-Methyl-2-oxopentanoate + Ammonia + NADH + H+ (R01088, EC 1.4.1.9). Catalysed by leucine dehydrogenase: E4191_08545.
  L-Alanine <=> Pyruvate. L-Alanine + NAD+ + H2O <=> Pyruvate + Ammonia + NADH + H+ (R00396, EC 1.4.1.1). Catalysed by alanine dehydrogenase: ald (E4191_01635).
  L-Alanine <=> D-Alanine (R00401, EC 5.1.1.1). Catalysed by alanine racemase: alr (E4191_05305).
  (1R,6S)-1,6-Dihydroxycyclohexa-2,4-diene-1-carboxylate <=> Benzoate. Benzoate + NADPH + H+ + Oxygen <=> (1R,6S)-1,6-Dihydroxycyclohexa-2,4-diene-1-carboxylate + NADP+ (R05622, EC 1.14.12.10). Catalysed by benzoate/toluate 1,2-dioxygenase subunit alpha: benA; benzoate/toluate 1,2-dioxygenase subunit beta: benB.
  Formate <=> CO2. Formate + NAD+ <=> H+ + CO2 + NADH (R00519, EC 1.17.1.9). Catalysed by formate dehydrogenase major subunit: E4191_06455; formate dehydrogenase subunit delta: E4191_06465.
  4-Guanidinobutanamide <=> 4-Guanidinobutanoate. 4-Guanidinobutanamide + H2O <=> 4-Guanidinobutanoate + Ammonia (R03180, EC 3.5.1.4). Catalysed by amidase: E4191_03860, E4191_20045, E4191_20055, E4191_20115.
  D-Arginine <=> 5-Guanidino-2-oxopentanoate. D-Arginine + 2-Oxo acid <=> 5-Guanidino-2-oxopentanoate + D-Amino acid (R02924, EC 2.6.1.21). Catalysed by D-alanine transaminase: E4191_12745.
  Indole <=> L-Tryptophan. L-Serine + Indole <=> L-Tryptophan + H2O (R00674, EC 4.2.1.20). Catalysed by tryptophan synthase alpha chain: E4191_06690; tryptophan synthase beta chain: trpB.
  3-Dehydroshikimate <=> Shikimate. Shikimate + NAD+ <=> 3-Dehydroshikimate + NADH + H+ (R06847, EC 1.1.1.24). Catalysed by quinate/shikimate dehydrogenase (NAD+): E4191_19215.
  Pyridoxal phosphate <=> Pyridoxamine phosphate. Pyridoxamine phosphate + H2O + Oxygen <=> Pyridoxal phosphate + Ammonia + Hydrogen peroxide (R00277, EC 1.4.3.5). Catalysed by pyridoxamine 5'-phosphate oxidase: pdxH, E4191_18555.
  Pyridoxamine phosphate <=> Pyridoxamine. ATP + Pyridoxamine <=> ADP + Pyridoxamine phosphate (R02493, EC 2.7.1.35). Catalysed by pyridoxine kinase: pdxY.
  D-Glucono-1,5-lactone <=> beta-D-Glucose. beta-D-Glucose + NAD+ <=> D-Glucono-1,5-lactone + NADH + H+ (R01520, EC 1.1.1.47). Catalysed by glucose 1-dehydrogenase: E4191_08685.
  D-Glucono-1,5-lactone <=> beta-D-Glucose. beta-D-Glucose + NADP+ <=> D-Glucono-1,5-lactone + NADPH + H+ (R01521, EC 1.1.1.47). Catalysed by glucose 1-dehydrogenase: E4191_08685.
  D-Glucono-1,5-lactone <=> D-Glucose. D-Glucose + Ubiquinone <=> D-Glucono-1,5-lactone + Ubiquinol (R06620, EC 1.1.5.2). Catalysed by quinoprotein glucose dehydrogenase: E4191_00745.
  D-Gluconic acid <=> 6-Phospho-D-gluconate. ATP + D-Gluconic acid <=> ADP + 6-Phospho-D-gluconate (R01737, EC 2.7.1.12). Catalysed by gluconokinase: E4191_06075, E4191_06270, E4191_19465, E4191_23400.
  2-Dehydro-3-deoxy-D-gluconate <=> (4S)-4,6-Dihydroxy-2,5-dioxohexanoate. 2-Dehydro-3-deoxy-D-gluconate + NAD+ <=> (4S)-4,6-Dihydroxy-2,5-dioxohexanoate + NADH + H+ (R01542, EC 1.1.1.127). Catalysed by 2-dehydro-3-deoxy-D-gluconate 5-dehydrogenase: kduD (E4191_09810).
  O-Phospho-L-serine <=> L-Cysteine. O-Phospho-L-serine + Hydrogen sulfide <=> L-Cysteine + Orthophosphate (R07274, EC 2.5.1.47). Catalysed by cysteine synthase: E4191_08050.
  Thiamine <=> 5-(2-Hydroxyethyl)-4-methylthiazole + 4-Amino-5-hydroxymethyl-2-methylpyrimidine. Thiamine + H2O <=> 4-Amino-5-hydroxymethyl-2-methylpyrimidine + 5-(2-Hydroxyethyl)-4-methylthiazole + H+ (R02133, EC 3.5.99.2). Catalysed by thiaminase (transcriptional activator TenA): E4191_04480, E4191_19410.
  4-Amino-5-aminomethyl-2-methylpyrimidine <=> 4-Amino-5-hydroxymethyl-2-methylpyrimidine. 4-Amino-5-aminomethyl-2-methylpyrimidine + H2O <=> 4-Amino-5-hydroxymethyl-2-methylpyrimidine + Ammonia (R09993, EC 3.5.99.2). Catalysed by thiaminase (transcriptional activator TenA): E4191_04480, E4191_19410.
  Tryptamine <=> Indole-3-acetaldehyde. Tryptamine + H2O + Oxygen <=> Indole-3-acetaldehyde + Ammonia + Hydrogen peroxide (R02173, EC 1.4.3.4). Catalysed by monoamine oxidase: E4191_15575.
  Thymine <=> Thymidine. Thymidine + Orthophosphate <=> Thymine + 2-Deoxy-D-ribose 1-phosphate (R01570, EC 2.4.2.4). Catalysed by thymidine phosphorylase: E4191_06860.
  Thymidine <=> dTMP. ATP + Thymidine <=> ADP + dTMP (R01567, EC 2.7.1.21). Catalysed by thymidine kinase: E4191_04595.
  dTTP <=> dTMP. dTTP + H2O <=> dTMP + Diphosphate (R11323, EC 3.6.1.9, 3.6.1.-). Catalysed by nucleoside triphosphate diphosphatase: mazG; nucleoside triphosphate pyrophosphatase: maf.
  Thymidine <=> dTMP. dTMP + H2O <=> Thymidine + Orthophosphate (R01569, EC 3.1.3.5, 3.1.3.89). Catalysed by 5'/3'-nucleotidase: surE; 5'-nucleotidase: E4191_15130; 5'-nucleotidase / UDP-sugar diphosphatase: E4191_06605.
  7,8-Diaminononanoate <=> 8-Amino-7-(carboxyamino)nonanoate. 7,8-Diaminononanoate + CO2 <=> 8-Amino-7-(carboxyamino)nonanoate (R12933, EC 6.3.3.3). Catalysed by dethiobiotin synthetase: E4191_01170.
  3-Hydroxypimeloyl-CoA <=> 3-Oxopimeloyl-CoA. 3-Hydroxypimeloyl-CoA + NAD+ <=> 3-Oxopimeloyl-CoA + NADH + H+ (R05305, EC 1.1.1.35). Catalysed by 3-hydroxyacyl-CoA dehydrogenase / enoyl-CoA hydratase / 3-hydroxybutyryl-CoA epimerase: E4191_12540; 3-hydroxyacyl-CoA dehydrogenase: E4191_01540.
  Biotin <=> Biotinyl-5'-AMP. ATP + Biotin <=> Diphosphate + Biotinyl-5'-AMP (R01074, EC 6.3.4.15). Catalysed by BirA family transcriptional regulator, biotin operon repressor / biotin---[acetyl-CoA-carboxylase] ligase: E4191_11950.
  Biotinyl-5'-AMP <=> Holo-[carboxylase]. Biotinyl-5'-AMP + Apo-[carboxylase] <=> AMP + Holo-[carboxylase] (R05145, EC 6.3.4.15). Catalysed by BirA family transcriptional regulator, biotin operon repressor / biotin---[acetyl-CoA-carboxylase] ligase: E4191_11950.
  Allantoate <=> (S)-Ureidoglycine. Allantoate + H2O <=> (S)-Ureidoglycine + Ammonia + CO2 (R02423, EC 3.5.3.9). Catalysed by allantoate deiminase: E4191_08785.
  (S)-Ureidoglycine <=> (S)-Ureidoglycolate. (S)-Ureidoglycine + H2O <=> (S)-Ureidoglycolate + Ammonia (R05554, EC 3.5.3.26). Catalysed by (S)-ureidoglycine aminohydrolase: E4191_04670.
  (S)-Ureidoglycolate <=> Urea. (S)-Ureidoglycolate <=> Glyoxylate + Urea (R00776, EC 4.3.2.3). Catalysed by ureidoglycolate lyase: E4191_01590.
  Urea <=> HCO3-. Urea + 2 H2O <=> HCO3- + 2 Ammonia (R13420, EC 3.5.1.5). Catalysed by urease subunit alpha: ureC (E4191_13685); urease subunit beta: E4191_13680; urease subunit gamma: E4191_13675.
  HCO3- <=> CO2. HCO3- + H+ <=> CO2 + H2O (R10092, EC 4.2.1.1). Catalysed by carbonic anhydrase: E4191_15240.
  alpha-Maltose 1-phosphate <=> Amylose. alpha-Maltose 1-phosphate + Amylose(n) <=> Orthophosphate + Amylose(n+2) (R09994, EC 2.4.99.16). Catalysed by starch synthase (maltosyl-transferring): E4191_17690.
  Starch <=> Dextrin. Starch <=> Dextrin + Maltose (R02112, EC 3.2.1.1). Catalysed by maltose alpha-D-glucosyltransferase / alpha-amylase: treS (E4191_17695).
  Maltodextrin <=> Maltose. Maltodextrin + H2O <=> Maltose (R11262, EC 3.2.1.1). Catalysed by maltose alpha-D-glucosyltransferase / alpha-amylase: treS.
  Maltose <=> D-Glucose. Maltose + H2O <=> 2 D-Glucose (R00028, EC 3.2.1.20). Catalysed by alpha-glucosidase: E4191_01000, E4191_15725.
  Maltose <=> alpha,alpha-Trehalose (R01557, EC 5.4.99.16). Catalysed by maltose alpha-D-glucosyltransferase / alpha-amylase: treS.
  Maltose <=> D-Glucose. Amylose + n D-Glucose <=> n Maltose (R05196, EC 2.4.1.25). Catalysed by 4-alpha-glucanotransferase: malQ.
  4a-Hydroxytetrahydrobiopterin <=> Dihydrobiopterin. 4a-Hydroxytetrahydrobiopterin <=> Dihydrobiopterin + H2O (R04734, EC 4.2.1.96). Catalysed by 4a-hydroxytetrahydrobiopterin dehydratase: E4191_14105.
  Naringenin <=> Naringenin 7-O-beta-D-glucoside. Naringenin 7-O-beta-D-glucoside + H2O <=> Naringenin + beta-D-Glucose (R13081, EC 3.2.1.21). Catalysed by beta-glucosidase: E4191_09145.
  Tyramine <=> 4-Hydroxyphenylacetaldehyde. Tyramine + H2O + Oxygen <=> 4-Hydroxyphenylacetaldehyde + Ammonia + Hydrogen peroxide (R02382, EC 1.4.3.4). Catalysed by monoamine oxidase: E4191_15575.
  (S)-4-Hydroxymandelonitrile <=> Dhurrin. Dhurrin + H2O <=> (S)-4-Hydroxymandelonitrile + beta-D-Glucose (R10035, EC 3.2.1.21). Catalysed by beta-glucosidase: E4191_09145.
  Reduced FMN <=> Dimethylbenzimidazole. Reduced FMN + Oxygen <=> Dimethylbenzimidazole + D-Erythrose 4-phosphate + H2O (R09083, EC 1.13.11.79). Catalysed by 5,6-dimethylbenzimidazole synthase: bluB (E4191_01230).
  Formaldehyde <=> S-(Hydroxymethyl)glutathione. Glutathione + Formaldehyde <=> S-(Hydroxymethyl)glutathione (R06982, EC 4.4.1.22). Catalysed by S-(hydroxymethyl)glutathione synthase: gfa (E4191_03490), gfa (E4191_06110), gfa (E4191_14885).
  S-(Hydroxymethyl)glutathione <=> S-Formylglutathione. S-(Hydroxymethyl)glutathione + NAD+ <=> S-Formylglutathione + NADH + H+ (R06983, EC 1.1.1.284). Catalysed by S-(hydroxymethyl)glutathione dehydrogenase / alcohol dehydrogenase: E4191_14880.
  S-Formylglutathione <=> Formate. S-Formylglutathione + H2O <=> Formate + Glutathione (R00527, EC 3.1.2.12). Catalysed by S-formylglutathione hydrolase: fghA (E4191_14865).
  Molybdoenzyme molybdenum cofactor <=> Guanylyl molybdenum cofactor. Molybdoenzyme molybdenum cofactor + GTP <=> Guanylyl molybdenum cofactor + Diphosphate (R11581, EC 2.7.7.77). Catalysed by molybdenum cofactor guanylyltransferase: mobA (E4191_14365).
  Molybdoenzyme molybdenum cofactor <=> Cytidylyl molybdenum cofactor. Molybdoenzyme molybdenum cofactor + CTP <=> Cytidylyl molybdenum cofactor + Diphosphate (R11582, EC 2.7.7.76). Catalysed by molybdenum cofactor cytidylyltransferase: E4191_06365.
  Dopamine <=> 3,4-Dihydroxyphenylacetaldehyde. Dopamine + H2O + Oxygen <=> 3,4-Dihydroxyphenylacetaldehyde + Ammonia + Hydrogen peroxide (R04300, EC 1.4.3.4). Catalysed by monoamine oxidase: E4191_15575.
  3-Methoxytyramine <=> 3-Methoxy-4-hydroxyphenylacetaldehyde. 3-Methoxytyramine + H2O + Oxygen <=> 3-Methoxy-4-hydroxyphenylacetaldehyde + Hydrogen peroxide + Ammonia (R04890, EC 1.4.3.4). Catalysed by monoamine oxidase: E4191_15575.
  Propanoate <=> Propanoyl-CoA. ATP + Propanoate + CoA <=> AMP + Diphosphate + Propanoyl-CoA (R00925, EC 6.2.1.1, 6.2.1.17). Catalysed by acetyl-CoA synthetase: acs, E4191_18595; propionyl-CoA synthetase: E4191_06845.
  Propanoate <=> Propanoyl phosphate. ATP + Propanoate <=> ADP + Propanoyl phosphate (R01353, EC 2.7.2.1). Catalysed by acetate kinase: E4191_09545.
  D-Tagatose 6-phosphate <=> D-Tagatose 1,6-bisphosphate. D-Tagatose 6-phosphate + ATP <=> D-Tagatose 1,6-bisphosphate + ADP (R03236, EC 2.7.1.11). Catalysed by 6-phosphofructokinase 2: E4191_02390.
  D-Tagatose 6-phosphate <=> D-Tagatose 1,6-bisphosphate. CTP + D-Tagatose 6-phosphate <=> CDP + D-Tagatose 1,6-bisphosphate (R03237, EC 2.7.1.11). Catalysed by 6-phosphofructokinase 2: E4191_02390.
  D-Tagatose 6-phosphate <=> D-Tagatose 1,6-bisphosphate. UTP + D-Tagatose 6-phosphate <=> UDP + D-Tagatose 1,6-bisphosphate (R03238, EC 2.7.1.11). Catalysed by 6-phosphofructokinase 2: E4191_02390.
  D-Tagatose 6-phosphate <=> D-Tagatose 1,6-bisphosphate. ITP + D-Tagatose 6-phosphate <=> IDP + D-Tagatose 1,6-bisphosphate (R03239, EC 2.7.1.11). Catalysed by 6-phosphofructokinase 2: E4191_02390.
  myo-Inositol 4-phosphate <=> myo-Inositol. myo-Inositol 4-phosphate + H2O <=> myo-Inositol + Orthophosphate (R01186, EC 3.1.3.25). Catalysed by myo-inositol-1(or 4)-monophosphatase: E4191_08845, E4191_10715, E4191_13890, E4191_15020.
  Glycerone <=> Glycerone phosphate. Phosphoenolpyruvate + Glycerone <=> Pyruvate + Glycerone phosphate (R01012, EC 2.7.1.121). Catalysed by phosphoenolpyruvate---glycerone phosphotransferase subunit DhaK: E4191_10530, dhaL (E4191_10540); phosphoenolpyruvate---glycerone phosphotransferase subunit DhaL: dhaL (E4191_10535).
  4-Aminobutyraldehyde <=> 4-Aminobutanoate. 4-Aminobutyraldehyde + NADP+ + H2O <=> 4-Aminobutanoate + NADPH + H+ (R01986, EC 1.2.1.3). Catalysed by aldehyde dehydrogenase (NAD+): E4191_01375, E4191_03015, E4191_20270.
  4-Aminobutyraldehyde <=> 4-Aminobutanoate. 4-Aminobutyraldehyde + NAD+ + H2O <=> 4-Aminobutanoate + NADH + H+ (R02549, EC 1.2.1.3). Catalysed by aldehyde dehydrogenase (NAD+): E4191_01375, E4191_03015, E4191_20270.
  Putrescine <=> 4-Aminobutyraldehyde. Putrescine + Pyruvate <=> 4-Aminobutyraldehyde + L-Alanine (R08714, EC 2.6.1.113). Catalysed by putrescine---pyruvate transaminase: E4191_09665.
  Carboxyspermidine <=> Spermidine. Carboxyspermidine <=> Spermidine + CO2 (R09081, EC 4.1.1.96). Catalysed by carboxynorspermidine decarboxylase: E4191_14090.
  5-Hydroxy-N-formylkynurenine <=> 5-Hydroxykynurenine. 5-Hydroxy-N-formylkynurenine + H2O <=> 5-Hydroxykynurenine + Formate (R04911, EC 3.5.1.9). Catalysed by arylformamidase: E4191_01255, E4191_05910, E4191_17205, E4191_17265.
  L-Noradrenaline <=> 3,4-Dihydroxymandelaldehyde. L-Noradrenaline + H2O + Oxygen <=> 3,4-Dihydroxymandelaldehyde + Ammonia + Hydrogen peroxide (R02532, EC 1.4.3.4). Catalysed by monoamine oxidase: E4191_15575.
  3,4-Dihydroxymandelaldehyde <=> L-Adrenaline. L-Adrenaline + H2O + Oxygen <=> 3,4-Dihydroxymandelaldehyde + Methylamine + Hydrogen peroxide (R02919, EC 1.4.3.4). Catalysed by monoamine oxidase: E4191_15575.
  L-Metanephrine <=> 3-Methoxy-4-hydroxyphenylglycolaldehyde. L-Metanephrine + H2O + Oxygen <=> 3-Methoxy-4-hydroxyphenylglycolaldehyde + Hydrogen peroxide + Methylamine (R04894, EC 1.4.3.4). Catalysed by monoamine oxidase: E4191_15575.
  3,4-Dihydroxymandelaldehyde <=> 3,4-Dihydroxyphenylethyleneglycol. 3,4-Dihydroxyphenylethyleneglycol + NAD+ <=> 3,4-Dihydroxymandelaldehyde + NADH + H+ (R04880, EC 1.1.1.1). Catalysed by S-(hydroxymethyl)glutathione dehydrogenase / alcohol dehydrogenase: E4191_14880.
  L-Normetanephrine <=> 3-Methoxy-4-hydroxyphenylglycolaldehyde. L-Normetanephrine + H2O + Oxygen <=> 3-Methoxy-4-hydroxyphenylglycolaldehyde + Ammonia + Hydrogen peroxide (R04893, EC 1.4.3.4). Catalysed by monoamine oxidase: E4191_15575.
  L-Glutamate 5-semialdehyde <=> L-Glutamate. L-Glutamate 5-semialdehyde + NAD+ + H2O <=> L-Glutamate + NADH + H+ (R00245, EC 1.2.1.88). Catalysed by RHH-type transcriptional regulator, proline utilization regulon repressor / proline dehydrogenase / delta 1-pyrroline-5-carboxylate dehydrogenase: putA.
  3'-Phosphoadenylyl sulfate <=> Adenylyl sulfate. 3'-Phosphoadenylyl sulfate + H2O <=> Adenylyl sulfate + Orthophosphate (R00508, EC 3.1.3.7). Catalysed by 3'(2'), 5'-bisphosphate nucleotidase: cysQ (E4191_14730).
  D-Galactose <=> D-Galactono-1,4-lactone. D-Galactose + NAD+ <=> D-Galactono-1,4-lactone + NADH + H+ (R01094, EC 1.1.1.48). Catalysed by D-galactose 1-dehydrogenase: E4191_18495.
  D-Galactose <=> D-Galactono-1,4-lactone. D-Galactose + NADP+ <=> D-Galactono-1,4-lactone + NADPH + H+ (R01097, EC 1.1.1.48). Catalysed by D-galactose 1-dehydrogenase: E4191_18495.
  UDP-L-arabinose <=> UDP-L-arabinofuranose (R09009, EC 5.4.99.9). Catalysed by UDP-galactopyranose mutase: E4191_14770.
  sn-Glycerol 3-phosphate <=> Glycerone phosphate. sn-Glycerol 3-phosphate + NAD+ <=> Glycerone phosphate + NADH + H+ (R00842, EC 1.1.1.94). Catalysed by glycerol-3-phosphate dehydrogenase (NAD(P)+): E4191_02675.
  sn-Glycerol 3-phosphate <=> Glycerone phosphate. sn-Glycerol 3-phosphate + NADP+ <=> Glycerone phosphate + NADPH + H+ (R00844, EC 1.1.1.94). Catalysed by glycerol-3-phosphate dehydrogenase (NAD(P)+): E4191_02675.
  sn-Glycerol 3-phosphate <=> Glycerol. ATP + Glycerol <=> ADP + sn-Glycerol 3-phosphate (R00847, EC 2.7.1.30). Catalysed by glycerol kinase: glpK (E4191_09930).
  sn-Glycerol 3-phosphate <=> Glycerone phosphate. sn-Glycerol 3-phosphate + FAD <=> Glycerone phosphate + FADH2 (R00848, EC 1.1.5.3). Catalysed by glycerol-3-phosphate dehydrogenase: E4191_09935.
  sn-Glycerol 3-phosphate <=> 1-Acyl-sn-glycerol 3-phosphate. Acyl phosphate + sn-Glycerol 3-phosphate <=> 1-Acyl-sn-glycerol 3-phosphate + Orthophosphate (R12241, EC 2.3.1.275). Catalysed by acyl phosphate:glycerol-3-phosphate acyltransferase: plsY (E4191_13950).
  N-Acetyl-D-glucosamine 6-phosphate <=> D-Glucosamine 6-phosphate. N-Acetyl-D-glucosamine 6-phosphate + H2O <=> D-Glucosamine 6-phosphate + Acetate (R02059, EC 3.5.1.25). Catalysed by N-acetylglucosamine-6-phosphate deacetylase: nagA (E4191_21480).
  5-Dehydro-4-deoxy-D-glucuronate <=> (4S)-4,6-Dihydroxy-2,5-dioxohexanoate (R04383, EC 5.3.1.17). Catalysed by 4-deoxy-L-threo-5-hexosulose-uronate ketol-isomerase: kduI (E4191_09815).
  4-Deoxy-L-threo-hex-4-enopyranuronate <=> 5-Dehydro-4-deoxy-D-glucuronate (R13196, EC 4.2.99.25). Catalysed by unsaturated pyranuronate lyase: E4191_09820.
  Phosphatidylethanolamine <=> Phosphatidate. Phosphatidylethanolamine + H2O <=> Ethanolamine + Phosphatidate (R02051, EC 3.1.4.4). Catalysed by phospholipase D1/2: E4191_20095.
  CDP-diacylglycerol <=> Phosphatidylglycerophosphate. CDP-diacylglycerol + sn-Glycerol 3-phosphate <=> CMP + Phosphatidylglycerophosphate (R01801, EC 2.7.8.5). Catalysed by CDP-diacylglycerol---glycerol-3-phosphate 3-phosphatidyltransferase: pgsA (E4191_13980).
  Phosphatidylglycerophosphate <=> Phosphatidylglycerol. Phosphatidylglycerophosphate + H2O <=> Phosphatidylglycerol + Orthophosphate (R02029, EC 3.1.3.27). Catalysed by phosphatidylglycerophosphatase A: E4191_05405.
  Cardiolipin <=> Phosphatidylglycerol. 2 Phosphatidylglycerol <=> Cardiolipin + Glycerol (R07390, EC 2.7.8.-). Catalysed by cardiolipin synthase A/B: cls (E4191_14110).
  Cardiolipin <=> Phosphatidylglycerol. Phosphatidylglycerol + Phosphatidylethanolamine <=> Cardiolipin + Ethanolamine (R11062, EC 2.7.8.-). Catalysed by cardiolipin synthase C: E4191_16860.
  D-Glucose 6-phosphate <=> D-Glucose. ATP + D-Glucose <=> ADP + D-Glucose 6-phosphate (R00299, EC 2.7.1.2). Catalysed by glucokinase: E4191_15090.
  D-Glucose 6-phosphate <=> D-Fructose 6-phosphate (R00771, EC 5.3.1.9). Catalysed by glucose-6-phosphate isomerase: E4191_08610.
  D-Ornithine <=> 5-Amino-2-oxopentanoic acid. D-Ornithine + 2-Oxo acid <=> 5-Amino-2-oxopentanoic acid + D-Amino acid (R02459, EC 2.6.1.21). Catalysed by D-alanine transaminase: E4191_12745.
  Glutathione <=> Cys-Gly. Glutathione + H2O <=> Cys-Gly + L-Glutamate (R00494, EC 3.4.19.13). Catalysed by gamma-glutamyltranspeptidase / glutathione hydrolase: E4191_03580, E4191_08820, ggt (E4191_09080), E4191_09735, E4191_10565, ggt (E4191_11480), E4191_14480.
  Cys-Gly <=> Glycine + L-Cysteine. Cys-Gly + H2O <=> L-Cysteine + Glycine (R00899, EC 3.4.11.1, 3.4.11.2). Catalysed by leucyl aminopeptidase: E4191_13735, E4191_15230; aminopeptidase N: pepN (E4191_07310).
  Glutathione <=> (5-L-Glutamyl)-L-amino acid. Glutathione + L-Amino acid <=> Cys-Gly + (5-L-Glutamyl)-L-amino acid (R01262, EC 2.3.2.2). Catalysed by gamma-glutamyltranspeptidase / glutathione hydrolase: E4191_03580, E4191_08820, ggt, E4191_09735, E4191_10565, E4191_14480.
  Glutathione <=> R-S-Glutathione. RX + Glutathione <=> Halide + R-S-Glutathione (R03522, EC 2.5.1.18). Catalysed by glutathione S-transferase: E4191_00430, E4191_02745, E4191_06030, E4191_06740, E4191_12530, E4191_14410, E4191_22310.
  R-S-Glutathione <=> R-S-Cysteinylglycine. R-S-Glutathione + H2O <=> R-S-Cysteinylglycine + L-Glutamate (R03916, EC 2.3.2.2). Catalysed by gamma-glutamyltranspeptidase / glutathione hydrolase: E4191_03580, E4191_08820, ggt, E4191_09735, E4191_10565, E4191_14480.
  R-S-Cysteinylglycine <=> S-Substituted L-cysteine. R-S-Cysteinylglycine + H2O <=> S-Substituted L-cysteine + Glycine (R04951, EC 3.4.11.1, 3.4.11.2). Catalysed by leucyl aminopeptidase: E4191_13735, E4191_15230; aminopeptidase N: pepN.
  Glutathione disulfide <=> Glutathione. 2 Glutathione + NADP+ <=> Glutathione disulfide + NADPH + H+ (R00115, EC 1.8.1.7). Catalysed by glutathione reductase (NADPH): gorA (E4191_08930).
  Glutathione <=> 5-Oxoproline + Cys-Gly. Glutathione <=> Cys-Gly + 5-Oxoproline (R11861, EC 4.3.2.7). Catalysed by glutathione-specific gamma-glutamylcyclotransferase: E4191_09945, E4191_11230, E4191_16675, E4191_17175.
  Glutathione disulfide <=> Glutathione. Hydrogen peroxide + 2 Glutathione <=> Glutathione disulfide + 2 H2O (R00274, EC 1.11.1.9). Catalysed by glutathione peroxidase: E4191_14380.
  Glutathione disulfide <=> Glutathione. 2 Glutathione + ROOH <=> Glutathione disulfide + H2O + ROH (R12578, EC 1.11.1.27). Catalysed by glutaredoxin/glutathione-dependent peroxiredoxin: E4191_02330.
  L-Fucose <=> L-Fucono-1,5-lactone. L-Fucose + NAD+ <=> L-Fucono-1,5-lactone + NADH + H+ (R08926, EC 1.1.1.122). Catalysed by D-threo-aldose 1-dehydrogenase: E4191_20785.
  L-Fucono-1,5-lactone <=> L-Fuconate. L-Fucono-1,5-lactone + H2O <=> L-Fuconate (R10689, EC 3.1.1.120). Catalysed by L-fucono-1,5-lactonase: E4191_20780.
  Nitroalkane <=> Nitrite. Ethylnitronate + Oxygen + Reduced FMN <=> Acetaldehyde + Nitrite + FMN + H2O (R00025, EC 1.13.12.16). Catalysed by nitronate monooxygenase: E4191_01290, E4191_06100.
